Transport, Inner Membrane in an organism or community that the file does not name (part 1 of 2)
Subsystem of 1101_or_mb1_mdr_rdr_dp_mb2_lib_bz_fix (JorgeAEP/JorgeEspejel_MasterThesis), a genome-scale metabolic model of an organism or community that the file does not name. It holds 241 reactions and 261 genes.
The model file names no subsystems; reactions are grouped by the subsystem or pathway that their identifiers have in BiGG, VMH, KEGG or MetaCyc, so a group may be only a fragment of its pathway.

- 1,2-Diacyl-sn-glycerol (didodecanoyl, n-C12:0) [periplasm] => 1,2-Diacyl-sn-glycerol (didodecanoyl, n-C12:0) [cytosol]. 1,2 diacylglycerol transport via flipping (periplasm to cytoplasm, n-C12:0), no gene assigned. MetaNetX MNXR94675.
- 1,2-Diacyl-sn-glycerol (ditetradecanoyl, n-C14:0) [periplasm] => 1,2-Diacyl-sn-glycerol (ditetradecanoyl, n-C14:0) [cytosol]. 1,2 diacylglycerol transport via flipping (periplasm to cytoplasm, n-C14:0), no gene assigned. MetaNetX MNXR94676.
- 1,2-Diacyl-sn-glycerol (ditetradec-7-enoyl, n-C14:1) [periplasm] => 1,2-Diacyl-sn-glycerol (ditetradec-7-enoyl, n-C14:1) [cytosol]. 1,2 diacylglycerol transport via flipping (periplasm to cytoplasm, n-C14:1), no gene assigned. MetaNetX MNXR94677.
- 1,2-Diacyl-sn-glycerol (dihexadecanoyl, n-C16:0) [periplasm] => 1,2-Diacyl-sn-glycerol (dihexadecanoyl, n-C16:0) [cytosol]. 1,2 diacylglycerol transport via flipping (periplasm to cytoplasm, n-C16:0), no gene assigned. MetaNetX MNXR94678.
- 1,2-Diacyl-sn-glycerol (dihexadec-9-enoyl, n-C16:1) [periplasm] => 1,2-Diacyl-sn-glycerol (dihexadec-9-enoyl, n-C16:1) [cytosol]. 1,2 diacylglycerol transport via flipping (periplasm to cytoplasm, n-C16:1), no gene assigned. MetaNetX MNXR94679.
- 1,2-Diacyl-sn-glycerol (dioctadecanoyl, n-C18:0) [periplasm] => 1,2-Diacyl-sn-glycerol (dioctadecanoyl, n-C18:0) [cytosol]. 1,2 diacylglycerol transport via flipping (periplasm to cytoplasm, n-C18:0), no gene assigned. MetaNetX MNXR94680.
- 1,2-Diacyl-sn-glycerol (dioctadec-11-enoyl, n-C18:1) [periplasm] => 1,2-Diacyl-sn-glycerol (dioctadec-11-enoyl, n-C18:1) [cytosol]. 1,2 diacylglycerol transport via flipping (periplasm to cytoplasm, n-C18:1), no gene assigned. MetaNetX MNXR94681.
- 2,5-diketo-D-gluconate [periplasm] + H+ [periplasm] => 2,5-diketo-D-gluconate [cytosol] + H+ [cytosol]. 2 5 diketo D gluconate transport via proton symport  reversible  periplasm, no gene assigned.
- 2-octadec-11-enoyl-sn-glycerol 3-phosphate [periplasm] => 2-octadec-11-enoyl-sn-glycerol 3-phosphate [cytosol]. 2-Acyl-sn-glycero-3-phosphatidate (n-C18:1) transporter via facilitated diffusion (periplasm), no gene assigned. MetaNetX MNXR94749.
- 2-Acyl-sn-glycero-3-phosphoethanolamine (n-C16:1) [periplasm] => 2-Acyl-sn-glycero-3-phosphoethanolamine (n-C16:1) [cytosol]. 2-Acyl-sn-glycero-3-phosphoethanolamine (n-C16:1) transporter via facilitated diffusion (periplasm), no gene assigned. MetaNetX MNXR94754.
- 2-Acyl-sn-glycero-3-phosphoethanolamine (n-C18:1) [periplasm] => 2-Acyl-sn-glycero-3-phosphoethanolamine (n-C18:1) [cytosol]. 2-Acyl-sn-glycero-3-phosphoethanolamine (n-C18:1) transporter via facilitated diffusion (periplasm), no gene assigned. MetaNetX MNXR94756.
- 2-Acyl-sn-glycero-3-phosphoglycerol (n-C12:0) [periplasm] => 2-Acyl-sn-glycero-3-phosphoglycerol (n-C12:0) [cytosol]. 2-Acyl-sn-glycero-3-phosphoglycerol (n-C12:0) transporter via facilitated diffusion (periplasm), no gene assigned. MetaNetX MNXR94764.
- 2-Acyl-sn-glycero-3-phosphoglycerol (n-C14:1) [periplasm] => 2-Acyl-sn-glycero-3-phosphoglycerol (n-C14:1) [cytosol]. 2-Acyl-sn-glycero-3-phosphoglycerol (n-C14:1) transporter via facilitated diffusion (periplasm), no gene assigned. MetaNetX MNXR94766.
- 2-Acyl-sn-glycero-3-phosphoglycerol (n-C16:0) [periplasm] => 2-Acyl-sn-glycero-3-phosphoglycerol (n-C16:0) [cytosol]. 2-Acyl-sn-glycero-3-phosphoglycerol (n-C16:0) transporter via facilitated diffusion (periplasm), no gene assigned. MetaNetX MNXR94767.
- 2-Acyl-sn-glycero-3-phosphoglycerol (n-C16:1) [periplasm] => 2-Acyl-sn-glycero-3-phosphoglycerol (n-C16:1) [cytosol]. 2-Acyl-sn-glycero-3-phosphoglycerol (n-C16:1) transporter via facilitated diffusion (periplasm), no gene assigned. MetaNetX MNXR94768.
- 2-Acyl-sn-glycero-3-phosphoglycerol (n-C18:0) [periplasm] => 2-Acyl-sn-glycero-3-phosphoglycerol (n-C18:0) [cytosol]. 2-Acyl-sn-glycero-3-phosphoglycerol (n-C18:0) transporter via facilitated diffusion (periplasm), no gene assigned. MetaNetX MNXR94769.
- 2-Acyl-sn-glycero-3-phosphoglycerol (n-C18:1) [periplasm] => 2-Acyl-sn-glycero-3-phosphoglycerol (n-C18:1) [cytosol]. 2-Acyl-sn-glycero-3-phosphoglycerol (n-C18:1) transporter via facilitated diffusion (periplasm), no gene assigned. MetaNetX MNXR94770.
- 4-aminobenzoyl-glutamate [periplasm] + H+ [periplasm] => 4-aminobenzoyl-glutamate [cytosol] + H+ [cytosol]. P-aminobenzoyl glutamate:H+ symporter, no gene assigned.
- 4-Hydroxybenzoate [cytosol] + H+ [periplasm] => 4-Hydroxybenzoate [periplasm] + H+ [cytosol]. 4-hydroxybenzoate transport out via antiporter, encoded by HAOEBK_00048.
- 4 Hydroxyphenylacetic acid C8H8O3 [periplasm] + H+ [periplasm] => 4 Hydroxyphenylacetic acid C8H8O3 [cytosol] + H+ [cytosol]. 4 hydroxyphenylacetate transport in via proton symport periplasm, no gene assigned. MetaNetX MNXR137948.
- 4 Oxopentanoate [periplasm] + Sodium [periplasm] => 4 Oxopentanoate [cytosol] + Sodium [cytosol]. 4 Oxopentanoate transport via Na symport, no gene assigned.
- N-Acetyl-D-glucosamine [periplasm] + Phosphoenolpyruvate [cytosol] => N-Acetyl-D-glucosamine 6-phosphate [cytosol] + Pyruvate [cytosol]. N-Acetyl-D-glucosamine transport via PEP:Pyr PTS  (periplasm), encoded by HAOEBK_05418. MetaNetX MNXR95253.
- Cis-Aconitate [periplasm] + Sodium [periplasm] => Cis-Aconitate [cytosol] + Sodium [cytosol]. Citrate transport via sodium symport  periplasm, encoded by HAOEBK_01153 and HAOEBK_01154 and HAOEBK_01155.
- Cis-Aconitate [periplasm] => Cis-Aconitate [cytosol]. Cisaconitate transport periplasm, encoded by HAOEBK_01153 and HAOEBK_01155. MetaNetX MNXR95381.
- Acetate [periplasm] + 2 H+ [periplasm] => Acetate [cytosol] + 2 H+ [cytosol]. Acetate transport in via proton symport, encoded by HAOEBK_00957.
- Adenine [periplasm] + H+ [periplasm] => Adenine [cytosol] + H+ [cytosol]. Adenine transport via proton symport (reversible) (periplasm), encoded by HAOEBK_01930. Rhea 28719, 28720; MetaNetX MNXR95446.
- 2-Aminoethylphosphonate [periplasm] + ATP [cytosol] + H2O [cytosol] => 2-Aminoethylphosphonate [cytosol] + ADP [cytosol] + H+ [cytosol] + Phosphate [cytosol]. AEP transport via ABC system periplasm, encoded by HAOEBK_04028 or (HAOEBK_01638 and HAOEBK_01640) or (HAOEBK_01328 and HAOEBK_01329 and HAOEBK_01330). Rhea 32775, 32776; MetaNetX MNXR95498.
- D-Alanyl-D-alanine [periplasm] + ATP [cytosol] + H2O [cytosol] => ADP [cytosol] + D-Alanyl-D-alanine [cytosol] + H+ [cytosol] + Phosphate [cytosol]. D-alanyl-D-alanine (DalaDala) transport via ABC system (periplasm), encoded by (HAOEBK_00607 and HAOEBK_00608 and HAOEBK_00609 and HAOEBK_00610) or (HAOEBK_00607 and HAOEBK_00608 and HAOEBK_00610 and HAOEBK_01496) or (HAOEBK_02623 and HAOEBK_02625 and HAOEBK_02626 and HAOEBK_02627) or (HAOEBK_00181 and HAOEBK_00197 and HAOEBK_02624 and HAOEBK_02625 and HAOEBK_02626) or (HAOEBK_00197 and HAOEBK_00702 and HAOEBK_02624 and HAOEBK_02625 and HAOEBK_02626) or (HAOEBK_00197 and HAOEBK_02623 and HAOEBK_02624 and HAOEBK_02625 and HAOEBK_02626) or (HAOEBK_00607 and HAOEBK_00608 and HAOEBK_00609 and HAOEBK_00610 and HAOEBK_01496) or (HAOEBK_02623 and HAOEBK_02624 and HAOEBK_02625 and HAOEBK_02626 and HAOEBK_02627). MetaNetX MNXR95677.
- L-Alanine [periplasm] + ATP [cytosol] + H2O [cytosol] => ADP [cytosol] + L-Alanine [cytosol] + H+ [cytosol] + Phosphate [cytosol]. L-alanine transport via ABC system (periplasm), encoded by (HAOEBK_00268 and HAOEBK_00269 and HAOEBK_00509) or (HAOEBK_00761 and HAOEBK_03288 and HAOEBK_04961 and HAOEBK_04962) or (HAOEBK_00761 and HAOEBK_00762 and HAOEBK_03288 and HAOEBK_04961 and HAOEBK_04962) or (HAOEBK_00761 and HAOEBK_03288 and HAOEBK_04961 and HAOEBK_04962 and HAOEBK_04964) or (HAOEBK_00762 and HAOEBK_03288 and HAOEBK_04961 and HAOEBK_04962 and HAOEBK_04963). MetaNetX MNXR95703.
- L-Alanine [periplasm] + Sodium [periplasm] => L-Alanine [cytosol] + Sodium [cytosol]. L-alanine transport in via sodium symport (periplasm), encoded by HAOEBK_00217. Rhea 29283, 29284; MetaNetX MNXR95692.
- Ampicillin [periplasm] => Ampicillin [cytosol]. Ampicilin transport  periplasm, no gene assigned.
- Agmatine [cytosol] + L-Arginine [periplasm] <=> Agmatine [periplasm] + L-Arginine [cytosol]. Arginine/agmatine antiport (periplasm), no gene assigned. Rhea 29651, 29652; MetaNetX MNXR95938.
- L-Arginine [periplasm] + ATP [cytosol] + H2O [cytosol] => ADP [cytosol] + L-Arginine [cytosol] + H+ [cytosol] + Phosphate [cytosol]. L-arginine transport via ABC system (periplasm) (EC 3.6.3.21), encoded by HAOEBK_00461 or (HAOEBK_00461 and HAOEBK_02360) or (HAOEBK_00461 and HAOEBK_05994) or (HAOEBK_01145 and HAOEBK_02062) or (HAOEBK_01390 and HAOEBK_02401) or (HAOEBK_02059 and HAOEBK_05710) or (HAOEBK_00459 and HAOEBK_02401 and HAOEBK_02402) or (HAOEBK_02401 and HAOEBK_02402 and HAOEBK_02403) or (HAOEBK_00458 and HAOEBK_02401 and HAOEBK_02403 and HAOEBK_04184) or (HAOEBK_03855 and HAOEBK_03856 and HAOEBK_03857 and HAOEBK_03858). Rhea 29879, 29880; MetaNetX MNXR95952.
- Arsenite [cytosol] + Sodium [periplasm] => Arsenite [periplasm] + Sodium [cytosol]. Arsenite transporter via sodium antiport (periplasm), encoded by HAOEBK_00556. MetaNetX MNXR96071.
- L-Aspartate [periplasm] + ATP [cytosol] + H2O [cytosol] => ADP [cytosol] + L-Aspartate [cytosol] + H+ [cytosol] + Phosphate [cytosol]. L-aspartate transport via ABC system (periplasm) (EC 3.6.3.21), encoded by HAOEBK_00947 or HAOEBK_01121 or (HAOEBK_00947 and HAOEBK_01121) or (HAOEBK_03855 and HAOEBK_03856 and HAOEBK_03857 and HAOEBK_03858). Rhea 29039, 29040; MetaNetX MNXR96103.
- L-Aspartate [periplasm] <=> L-Aspartate [cytosol]. L-aspartate uptake via facillitated diffusion, no gene assigned.
- ATP [cytosol] + H2O [cytosol] + Bicarbonate [periplasm] => ADP [cytosol] + H+ [cytosol] + Bicarbonate [cytosol] + Phosphate [cytosol]. Bicarbonate transport via ABC system (periplasm), encoded by HAOEBK_00968. MetaNetX MNXR96227.
- ATP [cytosol] + Butanesulfonate [periplasm] + H2O [cytosol] => ADP [cytosol] + Butanesulfonate [cytosol] + H+ [cytosol] + Phosphate [cytosol]. Butanesulfonate transport via ABC system (periplasm), encoded by HAOEBK_01507 or HAOEBK_01683 or (HAOEBK_00535 and HAOEBK_01683) or (HAOEBK_01219 and HAOEBK_01594) or (HAOEBK_01219 and HAOEBK_01220 and HAOEBK_01594) or (HAOEBK_01219 and HAOEBK_01592 and HAOEBK_01594) or (HAOEBK_01506 and HAOEBK_01685 and HAOEBK_01903). MetaNetX MNXR96350.
- ATP [cytosol] + Calcium [periplasm] + H2O [cytosol] => ADP [cytosol] + Calcium [cytosol] + H+ [cytosol] + Phosphate [cytosol]. Calcium transport via ABC system (periplasm) (EC 3.6.3.8), no gene assigned. Rhea 18105, 18106; MetaNetX MNXR96434.
- Cadmium [cytosol] + H+ [periplasm] + Potassium [periplasm] => Cadmium [periplasm] + H+ [cytosol] + Potassium [cytosol]. Cadmium (Cd+2) transport out via proton antiport (periplasm), encoded by HAOEBK_00377 or (HAOEBK_00376 and HAOEBK_04979). MetaNetX MNXR96498.
- ATP [cytosol] + Cys Gly [periplasm] + H2O [cytosol] => ADP [cytosol] + Cys Gly [cytosol] + H+ [cytosol] + Phosphate [cytosol]. L-Cysteinylglycine (Cys-Gly) transport via ABC system (periplasm), encoded by (HAOEBK_02623 and HAOEBK_02625 and HAOEBK_02626 and HAOEBK_02627) or (HAOEBK_00181 and HAOEBK_00197 and HAOEBK_02624 and HAOEBK_02625 and HAOEBK_02626) or (HAOEBK_00197 and HAOEBK_00702 and HAOEBK_02624 and HAOEBK_02625 and HAOEBK_02626) or (HAOEBK_00197 and HAOEBK_02623 and HAOEBK_02624 and HAOEBK_02625 and HAOEBK_02626) or (HAOEBK_02623 and HAOEBK_02624 and HAOEBK_02625 and HAOEBK_02626 and HAOEBK_02627). MetaNetX MNXR96656.
- Citrate [periplasm] + Sodium [periplasm] => Citrate [cytosol] + Sodium [cytosol]. Citrate transport via sodium symport  periplasm, encoded by HAOEBK_01153 and HAOEBK_01154 and HAOEBK_01155.
- Citrate [periplasm] => Citrate [cytosol]. Citrate transport periplasm, encoded by HAOEBK_01153 and HAOEBK_01155. Rhea 33183, 33184; MetaNetX MNXR96756.
- Chloramphenicol [periplasm] => Chloramphenicol [cytosol]. Chloramphenicol transport via diffusion  periplasm to cytosol, no gene assigned.
- CO2 [periplasm] <=> CO2 [cytosol]. CO2 transporter via diffusion (periplasm), spontaneous (no gene). MetaNetX MNXR96810.
- Co2+ [cytosol] + H+ [periplasm] + Potassium [periplasm] => Co2+ [periplasm] + H+ [cytosol] + Potassium [cytosol]. Cobalt transport out via proton antiporter (periplasm), encoded by HAOEBK_00377 or (HAOEBK_00376 and HAOEBK_04979). MetaNetX MNXR96822.
- ATP [cytosol] + L-Carnitine [periplasm] + H2O [cytosol] => ADP [cytosol] + L-Carnitine [cytosol] + H+ [cytosol] + Phosphate [cytosol]. L-carnitine transport via ABC system (periplasm), encoded by (HAOEBK_00094 and HAOEBK_01765) or (HAOEBK_01765 and HAOEBK_01766) or (HAOEBK_04788 and HAOEBK_04789). Rhea 38719, 38720; MetaNetX MNXR96905.
- L-Carnitine [periplasm] + H+ [periplasm] => L-Carnitine [cytosol] + H+ [cytosol]. L-carnitine outward transport (H+ antiport), encoded by HAOEBK_05839. MetaNetX MNXR96907.
- Creatinine [periplasm] + H+ [periplasm] => Creatinine [cytosol] + H+ [cytosol]. Cretinine transport via proton symport  reversible  periplasm, no gene assigned.
- ATP [cytosol] + Crotonobetaine [periplasm] + H2O [cytosol] => ADP [cytosol] + Crotonobetaine [cytosol] + H+ [cytosol] + Phosphate [cytosol]. Crotonobetaine transport via ABC system (periplasm), encoded by (HAOEBK_00094 and HAOEBK_01765) or (HAOEBK_01765 and HAOEBK_01766). MetaNetX MNXR96938.
- Crotonobetaine [periplasm] + H+ [periplasm] <=> Crotonobetaine [cytosol] + H+ [cytosol]. Cronobetaine outward transport (H+ antiport), encoded by HAOEBK_05839. MetaNetX MNXR96939.
- ATP [cytosol] + Copper [periplasm] + H2O [cytosol] => ADP [cytosol] + Copper [cytosol] + H+ [cytosol] + Phosphate [cytosol]. Copper transport via ABC system (periplasm) (EC 3.6.3.4), encoded by HAOEBK_02158. Rhea 10376, 10377; MetaNetX MNXR96952.
- Hydrogen cyanide [periplasm] + H+ [periplasm] => Hydrogen cyanide [cytosol] + H+ [cytosol]. Cyanate transport via proton symport  periplasm, encoded by HAOEBK_02070 or HAOEBK_05335.
- Cytidine [periplasm] + H+ [periplasm] => Cytidine [cytosol] + H+ [cytosol]. Cytidine transport in via proton symport (periplasm), no gene assigned. Rhea 29983, 29984; MetaNetX MNXR97044.
- Carbon monoxide [periplasm] <=> Carbon monoxide [cytosol]. Co transport via diffusion (periplasm to cytosol), spontaneous (no gene). MetaNetX MNXR96863.
- D-Alanine [periplasm] + ATP [cytosol] + H2O [cytosol] => ADP [cytosol] + D-Alanine [cytosol] + H+ [cytosol] + Phosphate [cytosol]. D-alanine transport via ABC peptide transporter, encoded by HAOEBK_00038 and HAOEBK_00039 and HAOEBK_00040 and HAOEBK_00041 and HAOEBK_00042.
- 1-deoxy-D-xylulose [periplasm] + H+ [periplasm] => 1-deoxy-D-xylulose [cytosol] + H+ [cytosol]. 1-deoxy-d-xyluose transport, no gene assigned. MetaNetX MNXR97834.
- ATP [cytosol] + Ethanesulfonate [periplasm] + H2O [cytosol] => ADP [cytosol] + Ethanesulfonate [cytosol] + H+ [cytosol] + Phosphate [cytosol]. Ethanesulfonate transport via ABC system (periplasm), encoded by HAOEBK_01507 or HAOEBK_01683 or (HAOEBK_00535 and HAOEBK_01683) or (HAOEBK_01219 and HAOEBK_01220 and HAOEBK_01594) or (HAOEBK_01506 and HAOEBK_01685 and HAOEBK_01903). MetaNetX MNXR97977.
- Ethanol [periplasm] <=> Ethanol [cytosol]. Ethanol reversible transport via diffusion (periplasm), spontaneous (no gene). Rhea 35267, 35268; MetaNetX MNXR97980.
- ATP [cytosol] + CoA [cytosol] + H+ [periplasm] + Isobutyrate [periplasm] => AMP [cytosol] + H+ [cytosol] + Isobutyryl-CoA [cytosol] + Diphosphate [cytosol]. Fatty-acid--CoA ligase (isobutanoate transport via vectoral Co-A coupling), encoded by HAOEBK_01572. MetaNetX MNXR99199.
- ATP [cytosol] + Butyrate (n-C4:0) [periplasm] + CoA [cytosol] + H+ [periplasm] => AMP [cytosol] + Butanoyl-CoA [cytosol] + H+ [cytosol] + Diphosphate [cytosol]. Fatty-acid--CoA ligase (butanoate transport via vectoral Co-A coupling), encoded by HAOEBK_01572. MetaNetX MNXR99201.
- 3-Methylbutanoic acid [periplasm] + ATP [cytosol] + CoA [cytosol] + H+ [periplasm] => AMP [cytosol] + H+ [cytosol] + Isovaleryl-CoA [cytosol] + Diphosphate [cytosol]. Fatty-acid--CoA ligase (isovalerate transport via vectoral Co-A coupling), encoded by HAOEBK_01572. MetaNetX MNXR99202.
- ATP [cytosol] + CoA [cytosol] + H+ [periplasm] + Pentanoate [periplasm] => AMP [cytosol] + H+ [cytosol] + Diphosphate [cytosol] + Pentanoyl-CoA [cytosol]. Fatty-acid--CoA ligase (pentanoate / valerate transport via vectoral Co-A coupling), encoded by HAOEBK_01572 or HAOEBK_02322 or HAOEBK_05556. MetaNetX MNXR99203.
- Formaldehyde [periplasm] <=> Formaldehyde [cytosol]. Formaldehyde transport via diffusion (periplasm), spontaneous (no gene). MetaNetX MNXR99238.
- Iron (Fe3+) [periplasm] + GTP [cytosol] + H2O [cytosol] => Iron (Fe3+) [cytosol] + GDP [cytosol] + H+ [cytosol] + Phosphate [cytosol]. Iron (III) transport via ABC system (GTP) (periplasm), encoded by HAOEBK_04810. MetaNetX MNXR99513.
- ATP [cytosol] + Enterochelin [cytosol] + H2O [cytosol] => ADP [cytosol] + Enterochelin [periplasm] + H+ [cytosol] + Phosphate [cytosol]. Enterochelin transport2 via ABC system periplasm, encoded by HAOEBK_01951. MetaNetX MNXR99542.
- Enterochelin [cytosol] + H+ [periplasm] => Enterochelin [periplasm] + H+ [cytosol]. Enterochelin transport (secretion), encoded by HAOEBK_00428. Rhea 29435, 29436; MetaNetX MNXR99550.
- Fructoselysine [periplasm] + H+ [periplasm] => Fructoselysine [cytosol] + H+ [cytosol]. Fructoselysine transport via proton symport (periplasm), no gene assigned. MetaNetX MNXR99656.
- D-Fructose [periplasm] + Phosphoenolpyruvate [cytosol] => D-Fructose 6-phosphate [cytosol] + Pyruvate [cytosol]. Fructose transport via PEP:Pyr PTS (f6p generating) (periplasm), encoded by HAOEBK_05418. MetaNetX MNXR99662.
- D-Fructose [periplasm] + Phosphoenolpyruvate [cytosol] => D-Fructose 1-phosphate [cytosol] + Pyruvate [cytosol]. D-fructose transport via PEP:Pyr PTS (periplasm), encoded by HAOEBK_05418 or HAOEBK_05907 or (HAOEBK_05418 and HAOEBK_05907). MetaNetX MNXR99661.
- Fumarate [periplasm] + 2 H+ [periplasm] => Fumarate [cytosol] + 2 H+ [cytosol]. Fumarate transport via proton symport (2 H) (periplasm), encoded by HAOEBK_00957. Rhea 29331, 29332; MetaNetX MNXR99711.
- ATP [cytosol] + Sn-Glycero-3-phosphocholine [periplasm] + H2O [cytosol] => ADP [cytosol] + Sn-Glycero-3-phosphocholine [cytosol] + H+ [cytosol] + Phosphate [cytosol]. Sn-glycerol-3-phosphocholine transport via ABC system (periplasm), encoded by (HAOEBK_00099 and HAOEBK_02203 and HAOEBK_02204 and HAOEBK_02205) or (HAOEBK_02203 and HAOEBK_02204 and HAOEBK_02205 and HAOEBK_02206). MetaNetX MNXR99873.
- ATP [cytosol] + Sn-Glycero-3-phosphoethanolamine [periplasm] + H2O [cytosol] => ADP [cytosol] + Sn-Glycero-3-phosphoethanolamine [cytosol] + H+ [cytosol] + Phosphate [cytosol]. Sn-glycerol-3-phosphoethanolamine transport via ABC system (periplasm), encoded by (HAOEBK_00099 and HAOEBK_02203 and HAOEBK_02204 and HAOEBK_02205) or (HAOEBK_02203 and HAOEBK_02204 and HAOEBK_02205 and HAOEBK_02206). MetaNetX MNXR99883.
- ATP [cytosol] + Glycerophosphoglycerol [periplasm] + H2O [cytosol] => ADP [cytosol] + Glycerophosphoglycerol [cytosol] + H+ [cytosol] + Phosphate [cytosol]. Sn-glycerol-3-phosphoglycerol transport via ABC system (periplasm), encoded by (HAOEBK_00099 and HAOEBK_02203 and HAOEBK_02204 and HAOEBK_02205) or (HAOEBK_02203 and HAOEBK_02204 and HAOEBK_02205 and HAOEBK_02206). MetaNetX MNXR99885.
- ATP [cytosol] + Sn-Glycero-3-phospho-1-inositol [periplasm] + H2O [cytosol] => ADP [cytosol] + Sn-Glycero-3-phospho-1-inositol [cytosol] + H+ [cytosol] + Phosphate [cytosol]. Sn-glycerol-3-phosphoethanolamine transport via ABC system (periplasm), encoded by (HAOEBK_00099 and HAOEBK_02203 and HAOEBK_02204 and HAOEBK_02205) or (HAOEBK_02203 and HAOEBK_02204 and HAOEBK_02205 and HAOEBK_02206). MetaNetX MNXR99887.
- ATP [cytosol] + Glycerophosphoserine [periplasm] + H2O [cytosol] => ADP [cytosol] + Glycerophosphoserine [cytosol] + H+ [cytosol] + Phosphate [cytosol]. Sn-glycerol-3-phosphoserine transport via ABC system (periplasm), encoded by (HAOEBK_00099 and HAOEBK_02203 and HAOEBK_02204 and HAOEBK_02205) or (HAOEBK_02203 and HAOEBK_02204 and HAOEBK_02205 and HAOEBK_02206). MetaNetX MNXR99892.
- D-Galacturonate [periplasm] + H+ [periplasm] => D-Galacturonate [cytosol] + H+ [cytosol]. D-galacturonate transport via proton symport, reversible (periplasm), encoded by HAOEBK_00024 and HAOEBK_00025. MetaNetX MNXR100020.
- ATP [cytosol] + D-Galactose [periplasm] + H2O [cytosol] => ADP [cytosol] + D-Galactose [cytosol] + H+ [cytosol] + Phosphate [cytosol]. D-galactose transport via ABC system (periplasm) (EC 3.6.3.17), encoded by (HAOEBK_02510 and HAOEBK_04866) or (HAOEBK_01896 and HAOEBK_01897 and HAOEBK_01899) or (HAOEBK_02033 and HAOEBK_04866 and HAOEBK_04867) or (HAOEBK_02510 and HAOEBK_04866 and HAOEBK_04867) or (HAOEBK_01896 and HAOEBK_01897 and HAOEBK_01898 and HAOEBK_01899). MetaNetX MNXR100023.
- Gallic acid [periplasm] + H+ [periplasm] => Gallic acid [cytosol] + H+ [cytosol]. GAproton symport transport, no gene assigned. Rhea 36471, 36472; MetaNetX MNXR100049.
- ATP [cytosol] + Glycolaldehyde [periplasm] + H2O [cytosol] => ADP [cytosol] + Glycolaldehyde [cytosol] + H+ [cytosol] + Phosphate [cytosol]. Glycaldehyde transport via ABC system  periplasm, encoded by HAOEBK_00527.
- D-Gluconate [periplasm] + H+ [periplasm] => D-Gluconate [cytosol] + H+ [cytosol]. D-gluconate transport via proton symport, reversible (periplasm), encoded by HAOEBK_00297. Rhea 28831, 28832; MetaNetX MNXR100209.
- D-Glucuronate [periplasm] + H+ [periplasm] => D-Glucuronate [cytosol] + H+ [cytosol]. D-glucuronate transport via proton symport, reversible (periplasm), encoded by HAOEBK_00024 and HAOEBK_00025. Rhea 28955, 28956; MetaNetX MNXR100234.
- ATP [cytosol] + D-Glucose [periplasm] + H2O [cytosol] => ADP [cytosol] + D-Glucose [cytosol] + H+ [cytosol] + Phosphate [cytosol]. D-glucose transport via ABC system (periplasm) (EC 3.6.3.17), encoded by (HAOEBK_02510 and HAOEBK_04866) or (HAOEBK_02033 and HAOEBK_04866 and HAOEBK_04867) or (HAOEBK_02510 and HAOEBK_04866 and HAOEBK_04867) or (HAOEBK_01409 and HAOEBK_01410 and HAOEBK_01411 and HAOEBK_05243). MetaNetX MNXR100236.
- D-Glucose [periplasm] + Phosphoenolpyruvate [cytosol] => D-Glucose 6-phosphate [cytosol] + Pyruvate [cytosol]. D-glucose transport via PEP:Pyr PTS (periplasm), encoded by HAOEBK_05418. MetaNetX MNXR100237.
- ATP [cytosol] + L-Glutamine [periplasm] + H2O [cytosol] => ADP [cytosol] + L-Glutamine [cytosol] + H+ [cytosol] + Phosphate [cytosol]. L-glutamine transport via ABC system (periplasm) (EC 3.6.3.21), encoded by (HAOEBK_02059 and HAOEBK_05710) or (HAOEBK_00284 and HAOEBK_00285 and HAOEBK_00286). Rhea 29895, 29896; MetaNetX MNXR100258.
- 4-Aminobutanoate [cytosol] + L-Glutamate [periplasm] <=> 4-Aminobutanoate [periplasm] + L-Glutamate [cytosol]. 4-aminobutyrate/glutamate antiport (periplasm), no gene assigned. Rhea 28919, 28920; MetaNetX MNXR100276.
- ATP [cytosol] + L-Glutamate [periplasm] + H2O [cytosol] => ADP [cytosol] + L-Glutamate [cytosol] + H+ [cytosol] + Phosphate [cytosol]. L-glutamate transport via ABC system (periplasm) (EC 3.6.3.21), encoded by HAOEBK_00947 or HAOEBK_01121 or (HAOEBK_00947 and HAOEBK_01121) or (HAOEBK_03855 and HAOEBK_03856 and HAOEBK_03857 and HAOEBK_03858). Rhea 29035, 29036; MetaNetX MNXR100299.
- L-Glutamate [periplasm] + H+ [periplasm] => L-Glutamate [cytosol] + H+ [cytosol]. L-glutamate transport via proton symport, reversible (periplasm), encoded by HAOEBK_01311 and HAOEBK_03329. MetaNetX MNXR100300.
- L-Glutamate [periplasm] + Sodium [periplasm] => L-Glutamate [cytosol] + Sodium [cytosol]. Na+/glutamate symport (periplasm), encoded by HAOEBK_01311 and HAOEBK_03329. Rhea 29031, 29032; MetaNetX MNXR100285.
- ATP [cytosol] + Glycerol 2-phosphate [periplasm] + H2O [cytosol] => ADP [cytosol] + Glycerol 2-phosphate [cytosol] + H+ [cytosol] + Phosphate [cytosol]. Sn-Glycerol 2-phosphate transport via ABC system (periplasm), encoded by HAOEBK_02203 and HAOEBK_02204 and HAOEBK_02205 and HAOEBK_02206. Rhea 34759, 34760; MetaNetX MNXR100318.
- ATP [cytosol] + Glycerol 3-phosphate [periplasm] + H2O [cytosol] => ADP [cytosol] + Glycerol 3-phosphate [cytosol] + H+ [cytosol] + Phosphate [cytosol]. Sn-Glycerol 3-phosphate transport via ABC system (periplasm) (EC 3.6.3.20), encoded by (HAOEBK_00099 and HAOEBK_02203 and HAOEBK_02204 and HAOEBK_02205) or (HAOEBK_02203 and HAOEBK_02204 and HAOEBK_02205 and HAOEBK_02206). Rhea 21668, 21669; MetaNetX MNXR100320.
- Glycerol [cytosol] <=> Glycerol [periplasm]. Glycerol transport via channel (periplasm), spontaneous (no gene). Rhea 29675, 29676; MetaNetX MNXR100343.
- Glycine [periplasm] + Sodium [periplasm] => Glycine [cytosol] + Sodium [cytosol]. Glycine transport in via sodium symport (periplasm), encoded by HAOEBK_00217. MetaNetX MNXR100351.
- Guanosine [cytosol] + H+ [periplasm] => Guanosine [periplasm] + H+ [cytosol]. Guanosine transport out via proton antiport (periplasm), encoded by HAOEBK_00831.
- Guanine [periplasm] + H+ [periplasm] => Guanine [cytosol] + H+ [cytosol]. Guanine transport in via proton symport (periplasm), encoded by HAOEBK_00467 or HAOEBK_01930. MetaNetX MNXR100466.
- H2O [periplasm] <=> H2O [cytosol]. H2O transport via diffusion (periplasm), encoded by HAOEBK_04466 or HAOEBK_04467 (can also be spontaneous). Rhea 29667, 29668; MetaNetX MNXR98641.
- Hydrogen [periplasm] <=> Hydrogen [cytosol]. Hydrogen transport diffusion (periplasm), spontaneous (no gene). MetaNetX MNXR100495.
- 3 Hydroxy 4 acetylthiobutanoic acid [periplasm] <=> 3 Hydroxy 4 acetylthiobutanoic acid [cytosol]. S 3 Hydroxyacetylthio acid transport diffusion C40   periplasm, no gene assigned.
- Mercury charged 2 [periplasm] => Mercury charged 2 [cytosol]. Mercury  Hg2  transport via diffusion  periplasm to cytoplasm, no gene assigned.
- ATP [cytosol] + H2O [cytosol] + L-Histidine [periplasm] => ADP [cytosol] + H+ [cytosol] + L-Histidine [cytosol] + Phosphate [cytosol]. L-histidine transport via ABC system (periplasm) (EC 3.6.3.21), encoded by (HAOEBK_00268 and HAOEBK_00269 and HAOEBK_00509) or (HAOEBK_00459 and HAOEBK_02401 and HAOEBK_02402) or (HAOEBK_01390 and HAOEBK_02401 and HAOEBK_02402) or (HAOEBK_02401 and HAOEBK_02402 and HAOEBK_02403) or (HAOEBK_02401 and HAOEBK_02403 and HAOEBK_05994) or (HAOEBK_03855 and HAOEBK_03856 and HAOEBK_03857 and HAOEBK_03858). Rhea 29891, 29892; MetaNetX MNXR100644.
- H+ [periplasm] + L-Histidine [periplasm] => H+ [cytosol] + L-Histidine [cytosol]. L-histidine reversible transport via proton symport (periplasm), encoded by HAOEBK_05651. Rhea 37047, 37048; MetaNetX MNXR100645.
- ATP [cytosol] + H2O [cytosol] + Potassium [periplasm] => ADP [cytosol] + H+ [periplasm] + Potassium [cytosol] + Phosphate [cytosol]. H+/K+ gastric/non-gastric P-ATPase and ABC ATPase (periplasm) (EC 3.6.3.10, 3.6.3.12), encoded by HAOEBK_01855 and HAOEBK_01856 and HAOEBK_01858. Rhea 16777, 16778; MetaNetX MNXR100657.
- H+ [periplasm] + L-Homoserine [cytosol] => H+ [cytosol] + L-Homoserine [periplasm]. L-homoserineserine efflux via proton symport, encoded by HAOEBK_02122 or HAOEBK_04486. Rhea 29003, 29004; MetaNetX MNXR100676.
- H+ [periplasm] + Hypoxanthine [periplasm] => H+ [cytosol] + Hypoxanthine [cytosol]. Hypoxanthine transport in via proton symport (periplasm), encoded by HAOEBK_01930. MetaNetX MNXR100748.
- Isocitrate [periplasm] + Sodium [periplasm] => Isocitrate [cytosol] + Sodium [cytosol]. Citrate transport via sodium symport  periplasm, encoded by HAOEBK_01153 and HAOEBK_01154 and HAOEBK_01155.
- Isocitrate [periplasm] => Isocitrate [cytosol]. Isocitrate transport periplasm, encoded by HAOEBK_01153 and HAOEBK_01155. MetaNetX MNXR100788.
- ATP [cytosol] + H2O [cytosol] + L-Isoleucine [periplasm] => ADP [cytosol] + H+ [cytosol] + L-Isoleucine [cytosol] + Phosphate [cytosol]. L-isoleucine transport via ABC system (periplasm), encoded by (HAOEBK_00761 and HAOEBK_03288 and HAOEBK_04961 and HAOEBK_04962) or (HAOEBK_03855 and HAOEBK_03856 and HAOEBK_03857 and HAOEBK_03858) or (HAOEBK_00038 and HAOEBK_00039 and HAOEBK_00040 and HAOEBK_00041 and HAOEBK_00042) or (HAOEBK_00761 and HAOEBK_00762 and HAOEBK_03288 and HAOEBK_04961 and HAOEBK_04962) or (HAOEBK_00761 and HAOEBK_03288 and HAOEBK_04961 and HAOEBK_04962 and HAOEBK_04964) or (HAOEBK_00762 and HAOEBK_03288 and HAOEBK_04961 and HAOEBK_04962 and HAOEBK_04963) or (HAOEBK_03288 and HAOEBK_04961 and HAOEBK_04962 and HAOEBK_04963 and HAOEBK_04964) or (HAOEBK_05262 and HAOEBK_05263 and HAOEBK_05264 and HAOEBK_05265 and HAOEBK_05266). Rhea 29819, 29820; MetaNetX MNXR100821.
- H+ [periplasm] + Indole [periplasm] => H+ [cytosol] + Indole [cytosol]. Indole transport via proton symport, irreversible (periplasm), encoded by HAOEBK_04427 or (HAOEBK_04041 and HAOEBK_04427) or (HAOEBK_04426 and HAOEBK_04427) or (HAOEBK_04041 and HAOEBK_04426 and HAOEBK_04427). Rhea 29227, 29228; MetaNetX MNXR100835.
- H+ [periplasm] + Inosine [cytosol] => H+ [cytosol] + Inosine [periplasm]. Inosine transport out via proton antiport (perisplasm), encoded by HAOEBK_00831.
- ATP [cytosol] + H2O [cytosol] + Isethionic acid [periplasm] => ADP [cytosol] + H+ [cytosol] + Isethionic acid [cytosol] + Phosphate [cytosol]. Isethionate transport via ABC system (periplasm), encoded by HAOEBK_01507 or HAOEBK_01683 or (HAOEBK_00535 and HAOEBK_01683) or (HAOEBK_01219 and HAOEBK_01594) or (HAOEBK_01219 and HAOEBK_01220 and HAOEBK_01594) or (HAOEBK_01219 and HAOEBK_01592 and HAOEBK_01594) or (HAOEBK_01506 and HAOEBK_01685 and HAOEBK_01903). MetaNetX MNXR100880.
- ATP [cytosol] + H2O [cytosol] + KDO(2)-lipid IV(A) [cytosol] => ADP [cytosol] + H+ [cytosol] + KDO(2)-lipid IV(A) [periplasm] + Phosphate [cytosol]. KDO(2)-lipid IV A transport via ABC system (periplasm), encoded by HAOEBK_01999 or HAOEBK_03280. Rhea 35247, 35248; MetaNetX MNXR100899.
- H+ [periplasm] + Lactose [cytosol] => H+ [cytosol] + Lactose [periplasm]. Lactose transport via proton aniport (periplasm), encoded by HAOEBK_00938 or HAOEBK_03046. Rhea 28863, 28864; MetaNetX MNXR101026.
- L-Cysteate [periplasm] + ATP [cytosol] + H2O [cytosol] => L-Cysteate [cytosol] + ADP [cytosol] + H+ [cytosol] + Phosphate [cytosol]. L-cysteate transport via ABC system (periplasm), encoded by HAOEBK_01506 and HAOEBK_01685 and HAOEBK_01903. MetaNetX MNXR101033.
- ATP [cytosol] + H2O [cytosol] + Maltohexaose [periplasm] => ADP [cytosol] + H+ [cytosol] + Maltohexaose [cytosol] + Phosphate [cytosol]. Maltohexaose transport via ABC system (periplasm), encoded by HAOEBK_00711. MetaNetX MNXR101353.
- ATP [cytosol] + H2O [cytosol] + Maltose [periplasm] => ADP [cytosol] + H+ [cytosol] + Maltose [cytosol] + Phosphate [cytosol]. Maltose transport via ABC system (periplasm) (EC 3.6.3.19), encoded by HAOEBK_00711. Rhea 22132, 22133; MetaNetX MNXR101362.
- Maltose [periplasm] + Phosphoenolpyruvate [cytosol] => Maltose 6'-phosphate [cytosol] + Pyruvate [cytosol]. Maltose transport via PEP:Pyr PTS (periplasm), encoded by HAOEBK_05418. MetaNetX MNXR101363.
- 2 H+ [periplasm] + L-Malate [periplasm] => 2 H+ [cytosol] + L-Malate [cytosol]. Malate transport via proton symport (2 H) (periplasm), encoded by HAOEBK_00957 or HAOEBK_01152. Rhea 29339, 29340; MetaNetX MNXR101370.
- D-Mannose [periplasm] + Phosphoenolpyruvate [cytosol] => D-Mannose 6-phosphate [cytosol] + Pyruvate [cytosol]. D-mannose transport via PEP:Pyr PTS (periplasm), encoded by HAOEBK_05418. MetaNetX MNXR101401.
- H+ [periplasm] + Melibiose [cytosol] => H+ [cytosol] + Melibiose [periplasm]. Melibiose transport in via antiport (periplasm), encoded by HAOEBK_00938 or HAOEBK_03046. MetaNetX MNXR138588.
- Methanol [periplasm] <=> Methanol [cytosol]. Methanol reversible transport via diffusion (periplasm), spontaneous (no gene). Rhea 34871, 34872; MetaNetX MNXR101464.
- H+ [periplasm] + Magnesium [periplasm] => H+ [cytosol] + Magnesium [cytosol]. Magnesium transport in via proton symport (periplasm), encoded by HAOEBK_03253. MetaNetX MNXR101553.
- ATP [cytosol] + H2O [cytosol] + Methanesulfonate [periplasm] => ADP [cytosol] + H+ [cytosol] + Methanesulfonate [cytosol] + Phosphate [cytosol]. Methanesulfonate transport via ABC system (periplasm), encoded by HAOEBK_01507 or HAOEBK_01683 or (HAOEBK_00535 and HAOEBK_01683) or (HAOEBK_01219 and HAOEBK_01220 and HAOEBK_01594) or (HAOEBK_01506 and HAOEBK_01685 and HAOEBK_01903). MetaNetX MNXR101741.
- M-Xylene [periplasm] <=> M-Xylene [cytosol]. Passive diffusion, no gene assigned. MetaNetX MNXR101794.
- H+ [periplasm] + Potassium [periplasm] + Nickel [cytosol] => H+ [cytosol] + Potassium [cytosol] + Nickel [periplasm]. Nickel transport out via antiport (periplasm), encoded by HAOEBK_00377 or (HAOEBK_00376 and HAOEBK_04979). MetaNetX MNXR101957.
- ATP [cytosol] + H2O [cytosol] + Nitrate [periplasm] => ADP [cytosol] + H+ [cytosol] + Nitrate [cytosol] + Phosphate [cytosol]. Nitrate transport via ABC system (periplasm) (EC 3.6.3.26), encoded by HAOEBK_00535 or (HAOEBK_00883 and HAOEBK_01685) or (HAOEBK_00883 and HAOEBK_04932) or (HAOEBK_01508 and HAOEBK_01903) or (HAOEBK_00883 and HAOEBK_01507 and HAOEBK_01685) or (HAOEBK_00883 and HAOEBK_01507 and HAOEBK_04932). Rhea 13181, 13182; MetaNetX MNXR101991.
- H+ [periplasm] + Nitrate [periplasm] => H+ [cytosol] + Nitrate [cytosol]. Nitrate transport in via proton symport (periplasm), encoded by HAOEBK_00882. MetaNetX MNXR101993.
- 2 H+ [periplasm] + Oxaloacetate [periplasm] => 2 H+ [cytosol] + Oxaloacetate [cytosol]. Oxaloacetate transport via proton symport 2 H  periplasm, encoded by HAOEBK_00957. MetaNetX MNXR102101.